A KEGG organism pathway
Organism: Variovorax sp. PAMC26660 (Prokaryotes > Bacteria > Betaproteobacteria > Variovorax)
Derived from the reference map by orthology, which does not show that the pathway is active here.

[Reaction sequence 1 (genes listed for only part of it)]
1) Tetrahydrofolate <=> 5,10-Methylenetetrahydrofolate. 5,10-Methylenetetrahydrofolate + Glycine + H2O <=> Tetrahydrofolate + L-Serine (R00945, EC 2.1.2.1). Catalysed by glycine hydroxymethyltransferase: H7F35_33540.
2) 5,10-Methylenetetrahydrofolate <=> 5,10-Methenyltetrahydrofolate. 5,10-Methylenetetrahydrofolate + NADP+ <=> 5,10-Methenyltetrahydrofolate + NADPH (R01220, EC 1.5.1.5). Catalysed by methylenetetrahydrofolate dehydrogenase (NADP+) / methenyltetrahydrofolate cyclohydrolase: folD (H7F35_26645).
3) 5,10-Methenyltetrahydrofolate <=> 10-Formyltetrahydrofolate. 5,10-Methenyltetrahydrofolate + H2O <=> 10-Formyltetrahydrofolate + H+ (R01655, EC 3.5.4.9). Catalysed by methylenetetrahydrofolate dehydrogenase (NADP+) / methenyltetrahydrofolate cyclohydrolase: folD.
4) 10-Formyltetrahydrofolate <=> Tetrahydrofolate. Reaction R00943. No gene is listed for this step.

[Reaction sequence 2 (genes listed for only part of it)]
1) L-Methionine => S-Adenosyl-L-methionine. Orthophosphate + Diphosphate + S-Adenosyl-L-methionine <=> ATP + L-Methionine + H2O (R00177, EC 2.5.1.6). Catalysed by S-adenosylmethionine synthetase: H7F35_18185.
2) S-Adenosyl-L-methionine => S-Adenosyl-L-homocysteine. Reaction R04858. No gene is listed for this step.
3) S-Adenosyl-L-homocysteine => L-Homocysteine. S-Adenosyl-L-homocysteine + H2O <=> Adenosine + L-Homocysteine (R00192, EC 3.13.2.1). Catalysed by adenosylhomocysteinase: H7F35_07850.
4) L-Serine + L-Homocysteine => L-Cystathionine. Reaction R01290. No gene is listed for this step.

[Further reactions]
- 5-Methyltetrahydrofolate <=> Tetrahydrofolate. 5-Methyltetrahydrofolate + L-Homocysteine <=> Tetrahydrofolate + L-Methionine (R00946, EC 2.1.1.13). Catalysed by 5-methyltetrahydrofolate--homocysteine methyltransferase: H7F35_12990, metH (H7F35_13020).
- Tetrahydrofolate <=> 5,10-Methylenetetrahydrofolate. [Protein]-S8-aminomethyldihydrolipoyllysine + Tetrahydrofolate <=> Dihydrolipoylprotein + 5,10-Methylenetetrahydrofolate + Ammonia (R04125, EC 2.1.2.10). Catalysed by glycine cleavage system T protein (aminomethyltransferase): gcvT (H7F35_24665).
- 5,10-Methylenetetrahydrofolate <=> Dihydrofolate. dUMP + 5,10-Methylenetetrahydrofolate <=> Dihydrofolate + dTMP (R02101, EC 2.1.1.45). Catalysed by thymidylate synthase: H7F35_22240.
- Dihydrofolate <=> Tetrahydrofolate. Tetrahydrofolate + NAD+ <=> Dihydrofolate + NADH + H+ (R00936, EC 1.5.1.3). Catalysed by dihydrofolate reductase: H7F35_22235.
- Dihydrofolate <=> Tetrahydrofolate. Tetrahydrofolate + NADP+ <=> Dihydrofolate + NADPH + H+ (R00939, EC 1.5.1.3). Catalysed by dihydrofolate reductase: H7F35_22235.
- 5,10-Methylenetetrahydrofolate => 5-Methyltetrahydrofolate. 5-Methyltetrahydrofolate + NAD+ <=> 5,10-Methylenetetrahydrofolate + NADH + H+ (R07168, EC 1.5.1.54). Catalysed by methylenetetrahydrofolate reductase (NADH): metF (H7F35_07840).
- 5,10-Methenyltetrahydrofolate => Folinic acid. Folinic acid <=> 5,10-Methenyltetrahydrofolate + H2O (R02300, EC 2.1.2.10). Catalysed by glycine cleavage system T protein (aminomethyltransferase): gcvT.
- Folinic acid => 5,10-Methenyltetrahydrofolate. ATP + Folinic acid + H+ <=> ADP + Orthophosphate + 5,10-Methenyltetrahydrofolate (R02301, EC 6.3.3.2). Catalysed by 5-formyltetrahydrofolate cyclo-ligase: H7F35_17270.
- 5,10-Methenyltetrahydrofolate => Tetrahydrofolate. 5'-Phosphoribosylglycinamide + 5,10-Methenyltetrahydrofolate + H2O <=> 5'-Phosphoribosyl-N-formylglycinamide + Tetrahydrofolate (R04326, EC 2.1.2.2). Catalysed by phosphoribosylglycinamide formyltransferase 1: H7F35_19120.
- 10-Formyltetrahydrofolate => Tetrahydrofolate. 10-Formyltetrahydrofolate + H2O <=> Formate + Tetrahydrofolate (R00944, EC 3.5.1.10). Catalysed by formyltetrahydrofolate deformylase: purU (H7F35_08550).
- 10-Formyltetrahydrofolate <=> Tetrahydrofolate. 10-Formyltetrahydrofolate + 5'-Phosphoribosylglycinamide <=> Tetrahydrofolate + 5'-Phosphoribosyl-N-formylglycinamide (R04325, EC 2.1.2.2). Catalysed by phosphoribosylglycinamide formyltransferase 1: H7F35_19120.
- 10-Formyltetrahydrofolate <=> Tetrahydrofolate. 10-Formyltetrahydrofolate + 1-(5'-Phosphoribosyl)-5-amino-4-imidazolecarboxamide <=> Tetrahydrofolate + 1-(5'-Phosphoribosyl)-5-formamido-4-imidazolecarboxamide (R04560, EC 2.1.2.3). Catalysed by phosphoribosylaminoimidazolecarboxamide formyltransferase / IMP cyclohydrolase: purH (H7F35_07375).
- Folate => Tetrahydrofolate. Tetrahydrofolate + 2 NAD+ <=> Folate + 2 NADH + 2 H+ (R00937, EC 1.5.1.3). Catalysed by dihydrofolate reductase: H7F35_22235.
- Folate => Tetrahydrofolate. Tetrahydrofolate + 2 NADP+ <=> Folate + 2 NADPH + 2 H+ (R00940, EC 1.5.1.3). Catalysed by dihydrofolate reductase: H7F35_22235.
- Folate <=> Dihydrofolate. Dihydrofolate + NAD+ <=> Folate + NADH + H+ (R02235, EC 1.5.1.3). Catalysed by dihydrofolate reductase: H7F35_22235.
- Folate <=> Dihydrofolate. Dihydrofolate + NADP+ <=> Folate + NADPH + H+ (R02236, EC 1.5.1.3). Catalysed by dihydrofolate reductase: H7F35_22235.

[Other genes on the map]
- gcvP (H7F35_24655): aminomethyl-transferring glycine dehydrogenase [K00281; EC 1.4.4.2]
- gcvH (H7F35_24660): glycine cleavage system protein GcvH [K02437]
- lpdA (H7F35_26675): dihydrolipoyl dehydrogenase [K00382; EC 1.8.1.4]
- lpdA (H7F35_26730): dihydrolipoyl dehydrogenase [K00382; EC 1.8.1.4]

[Compounds on the reference map, across all species]
ATP; S-Adenosyl-L-methionine; S-Adenosyl-L-homocysteine; Glycine; L-Serine; L-Methionine; L-Cysteine; Tetrahydrofolate; Choline; 5,10-Methylenetetrahydrofolate; L-Homocysteine; Adenosine; Sarcosine; 10-Formyltetrahydrofolate; dTMP; dUMP; Dihydrofolate; 5-Methyltetrahydrofolate; 5,10-Methenyltetrahydrofolate; Folate; Betaine aldehyde; 5-Formiminotetrahydrofolate; Betaine; N,N-Dimethylglycine; L-Cystathionine; Folinic acid

The pathway described above: One carbon pool by folate - Variovorax sp. PAMC26660
KEGG pathway vaz00670
Class: Metabolism > Metabolism of cofactors and vitamins

[Modules complete in this genome]
- Tetrahydrofolate biosynthesis, GTP => THF (M00126)
- Glycine cleavage system (M00621)

[Related pathways]
- Glycine, serine and threonine metabolism; Cysteine and methionine metabolism; Folate biosynthesis
